Propanoate metabolism in an organism or community that the file does not name
Subsystem of AAA028E20 (celawson87/reverseEcology), a genome-scale metabolic model of an organism or community that the file does not name. It holds 3 reactions and 3 genes.
The model file names no subsystems; reactions are grouped by the subsystem or pathway that their identifiers have in BiGG, VMH, KEGG or MetaCyc, so a group may be only a fragment of its pathway.

1. (2S,3R)-3-Hydroxybutane-1,2,3-tricarboxylate pyruvate-lyase (rxn00289_c), EC 4.1.3.30
   Methylisocitrate <-> Pyruvate + Succinate  (cytosol)
   Genes: AAA028E20_CDS_57

2. 2-Methylcitrate oxaloacetate-lyase (rxn00679_c), EC 2.3.3.5, 4.1.3.31
   H2O + Oxaloacetate + Propionyl-CoA -> CoA + H+ + 2-Methylcitrate  (cytosol)
   Genes: AAA028E20_CDS_56

3. 2-Hydroxybutane-1,2,3-tricarboxylate hydro-lyase (rxn03060_c), EC 4.2.1.79
   2-Methylcitrate <-> H2O + cis-2-Methylaconitate  (cytosol)
   Genes: AAA028E20_CDS_55

Genes: AAA028E20_CDS_55, AAA028E20_CDS_57, AAA028E20_CDS_56